oleate beta-oxidation in an organism or community that the file does not name
Subsystem of GCA_030284685.1 (dienerlab/2026_strain_course), a genome-scale metabolic model of an organism or community that the file does not name. It holds 54 reactions and 1 gene.

1. Succinyl-CoA:acetyl-CoA C-acyltransferase (rxn00598_c0), EC 2.3.1.16, 2.3.1.9
   CoA + 3-Oxoadipyl-CoA => Acetyl-CoA + Succinyl-CoA  (cytosol)

2. Acetyl-CoA:acetyl-CoA C-acetyltransferase (rxn00178_c0), EC 2.3.1.16, 2.3.1.9
   2 Acetyl-CoA <=> CoA + Acetoacetyl-CoA  (cytosol)

3. acetyl-CoA:propanoyl-CoA 2-C-acetyltransferase (rxn00676_c0), EC 2.3.1.16, 2.3.1.9
   Acetyl-CoA + Propionyl-CoA <=> CoA + 2-Methylacetoacetyl-CoA  (cytosol)

4. butanoyl-CoA:acetyl-CoA C-butanoyltransferase (rxn00874_c0), EC 2.3.1.16, 2.3.1.9
   Acetyl-CoA + Butyryl-CoA <=> CoA + 3-Oxohexanoyl-CoA  (cytosol)

5. Octanoyl-CoA:acetyl-CoA C-acyltransferase (rxn02680_c0), EC 2.3.1.16, 2.3.1.9
   Acetyl-CoA + Octanoyl-CoA <=> CoA + 3-Oxodecanoyl-CoA  (cytosol)

6. myristoyl-CoA:acetylCoA C-myristoyltransferase (rxn02804_c0), EC 2.3.1.16, 2.3.1.9
   Acetyl-CoA + Myristoyl-CoA <=> CoA + 3-Oxopalmitoyl-CoA  (cytosol)

7. Decanoyl-CoA:acetyl-CoA C-acyltransferase (rxn03243_c0), EC 2.3.1.16, 2.3.1.9
   Acetyl-CoA + Decanoyl-CoA <=> CoA + 3-Oxododecanoyl-CoA  (cytosol)

8. Hexanoyl-CoA:acetyl-CoA C-acyltransferase (rxn03248_c0), EC 2.3.1.16, 2.3.1.9
   Acetyl-CoA + Hexanoyl-CoA <=> CoA + 3-Oxooctanoyl-CoA  (cytosol)

9. rxn03796 (rxn03796_c0), EC 2.3.1.16, 2.3.1.9
   CoA + Benzoyl acetyl-CoA <=> H+ + Acetyl-CoA + Benzoyl-CoA  (cytosol)

10. Acyl-CoA:acetyl-CoA C-acyltransferase (rxn05831_c0), EC 2.3.1.16, 2.3.1.9
   Acetyl-CoA + Acyl-CoA <=> CoA + 3-Oxoacyl-CoA  (cytosol)

11. Lauroyl-CoA:acetyl-CoA C-acyltransferase (rxn06510_c0), EC 2.3.1.16, 2.3.1.9
   Acetyl-CoA + Lauroyl-CoA <=> CoA + 3-Oxotetradecanoyl-CoA  (cytosol)

12. rxn07681 (rxn07681_c0), EC 2.3.1.16, 2.3.1.9
   Acetyl-CoA + OPC6-CoA <=> CoA + 3-Oxo-OPC8-CoA  (cytosol)

13. rxn07685 (rxn07685_c0), EC 2.3.1.16, 2.3.1.9
   Acetyl-CoA + OPC4-CoA <=> CoA + 3-Oxo-OPC6-CoA  (cytosol)

14. rxn07689 (rxn07689_c0), EC 2.3.1.16, 2.3.1.9
   Acetyl-CoA + (+)-7-Isojasmonic acid CoA <=> CoA + 3-Oxo-OPC4-CoA  (cytosol)

15. rxn07727 (rxn07727_c0), EC 2.3.1.16, 2.3.1.9
   Acetyl-CoA + (4Z,7Z,10Z,13Z,16Z,19Z)-Docosahexaenoyl-CoA <=> CoA + (6Z,9Z,12Z,15Z,18Z,21Z)-3-Oxotetracosahexa-6,9,12,15,18,21-enoyl-CoA  (cytosol)

16. rxn07743 (rxn07743_c0), EC 2.3.1.16, 2.3.1.9
   Acetyl-CoA + (4Z,7Z,10Z,13Z,16Z)-Docosapentaenoyl-CoA <=> CoA + (6Z,9Z,12Z,15Z,18Z)-3-Oxotetracosapenta-6,9,12,15,18-enoyl-CoA  (cytosol)

17. 7-methyl-3-oxo-6-octenoyl-CoA:acetyl-CoA C-acyltransferase (rxn07880_c0), EC 2.3.1.16, 2.3.1.9
   CoA + 7-Methyl-3-oxo-6-octenoyl-CoA <=> Acetyl-CoA + 5-Methylhex-4-enoyl-CoA  (cytosol)

18. 3-methylcrotonyl-CoA:acetyl-CoA C-acyltransferase (rxn07884_c0), EC 2.3.1.16, 2.3.1.9
   CoA + 5-Methyl-3-oxo-4-hexenoyl-CoA <=> H+ + Acetyl-CoA + Dimethylacryloyl-CoA  (cytosol)

19. Butanoate:CoA ligase (AMP-forming) (rxn00873_c0), EC 6.2.1.2, 6.2.1.3
   ATP + CoA + Butyrate => PPi + H+ + AMP + Butyryl-CoA  (cytosol)

20. Palmitate:CoA ligase (AMP-forming) (rxn00947_c0), EC 6.2.1.2, 6.2.1.3
   ATP + CoA + Palmitate => PPi + H+ + AMP + Palmitoyl-CoA  (cytosol)

21. 3-Methylbutanoyl-CoA:(acceptor) 2,3-oxidoreductase (rxn02866_c0), EC 1.3.8.4
   H+ + FAD + Isovaleryl-CoA => FADH2 + Dimethylacryloyl-CoA  (cytosol)
   Genes: JASUZV010000015_1_16

22. acetyl-CoA C-acyltransferase, putative / 3-ketoacyl-CoA thiolase, putative (rxn03288_c0), EC 2.3.1.16, 2.3.1.9
   CoA + 3alpha,7alpha-Dihydroxy-5beta-24-oxocholestanoyl-CoA => Propionyl-CoA + Chenodeoxyglycocholoyl-CoA  (cytosol)

23. FACOAL140(ISO) (rxn05247_c0), EC 6.2.1.2, 6.2.1.3
   ATP + CoA + fa1 => PPi + AMP + fa1coa  (cytosol)

24. FACOAL150(anteiso) (rxn05248_c0), EC 6.2.1.2, 6.2.1.3
   ATP + CoA + fa4 => PPi + AMP + fa4coa  (cytosol)

25. FACOAL150(ISO) (rxn05249_c0), EC 6.2.1.2, 6.2.1.3
   ATP + CoA + fa3 => PPi + AMP + fa3coa  (cytosol)

26. FACOAL160(ISO) (rxn05250_c0), EC 6.2.1.2, 6.2.1.3
   ATP + CoA + fa6 => PPi + AMP + fa6coa  (cytosol)

27. FACOAL170(anteiso) (rxn05251_c0), EC 6.2.1.2, 6.2.1.3
   ATP + CoA + fa12 => PPi + AMP + fa12coa  (cytosol)

28. FACOAL170(ISO) (rxn05252_c0), EC 6.2.1.2, 6.2.1.3
   ATP + CoA + fa11 => PPi + AMP + fa11coa  (cytosol)

29. acyl-coenzyme A ligase (rxn05736_c0), EC 6.2.1.2, 6.2.1.3
   ATP + CoA + Myristic acid => PPi + H+ + AMP + Myristoyl-CoA  (cytosol)

30. fatty-acid-CoA ligase (decanoate transport via vectoral Co-A coupling) (rxn08448_c0), EC 6.2.1.2, 6.2.1.3
   ATP [cytosol] + CoA [cytosol] + H+ [extracellular space] + Decanoate [extracellular space] => PPi [cytosol] + 2 H+ [cytosol] + AMP [cytosol] + Decanoyl-CoA [cytosol]

31. fatty-acid-CoA ligase (dodecanoate transport via vectoral Co-A coupling) (rxn08449_c0), EC 6.2.1.2, 6.2.1.3
   ATP [cytosol] + CoA [cytosol] + H+ [extracellular space] + ddca [extracellular space] => PPi [cytosol] + 2 H+ [cytosol] + AMP [cytosol] + Lauroyl-CoA [cytosol]

32. fatty-acid-CoA ligase (tetradecanoate transport via vectoral Co-A coupling) (rxn08450_c0), EC 6.2.1.2, 6.2.1.3
   ATP [cytosol] + CoA [cytosol] + H+ [extracellular space] + Myristic acid [extracellular space] => PPi [cytosol] + 2 H+ [cytosol] + AMP [cytosol] + Myristoyl-CoA [cytosol]

33. fatty-acid-CoA ligase (tetradecenoate transport via vectoral Co-A coupling) (rxn08451_c0), EC 6.2.1.2, 6.2.1.3
   ATP [cytosol] + CoA [cytosol] + H+ [extracellular space] + tetradecenoate [extracellular space] => PPi [cytosol] + H+ [cytosol] + AMP [cytosol] + Tetradecenoyl-CoA [cytosol]

34. fatty-acid-CoA ligase (hexadecanoate transport via vectoral Co-A coupling) (rxn08452_c0), EC 6.2.1.2, 6.2.1.3
   ATP [cytosol] + CoA [cytosol] + H+ [extracellular space] + Palmitate [extracellular space] => PPi [cytosol] + 2 H+ [cytosol] + AMP [cytosol] + Palmitoyl-CoA [cytosol]

35. fatty-acid-CoA ligase (hexadecenoate transport via vectoral Co-A coupling) (rxn08453_c0), EC 6.2.1.2, 6.2.1.3
   ATP [cytosol] + CoA [cytosol] + H+ [extracellular space] + hexadecenoate [extracellular space] => PPi [cytosol] + H+ [cytosol] + AMP [cytosol] + Hexadecenoyl-CoA [cytosol]

36. fatty-acid-CoA ligase (octadecanoate transport via vectoral Co-A coupling) (rxn08454_c0), EC 6.2.1.2, 6.2.1.3
   ATP [cytosol] + CoA [cytosol] + H+ [extracellular space] + ocdca [extracellular space] => PPi [cytosol] + 2 H+ [cytosol] + AMP [cytosol] + strcoa [cytosol]

37. fatty-acid-CoA ligase (octadecenoate transport via vectoral Co-A coupling) (rxn08455_c0), EC 6.2.1.2, 6.2.1.3
   ATP [cytosol] + CoA [cytosol] + H+ [extracellular space] + octadecenoate [extracellular space] => PPi [cytosol] + H+ [cytosol] + AMP [cytosol] + Octadecenoyl-CoA [cytosol]

38. fatty-acid-CoA ligase (hexanoate transport via vectoral Co-A coupling) (rxn08456_c0), EC 6.2.1.2, 6.2.1.3
   ATP [cytosol] + CoA [cytosol] + H+ [extracellular space] + Hexanoate [extracellular space] => PPi [cytosol] + 2 H+ [cytosol] + AMP [cytosol] + Hexanoyl-CoA [cytosol]

39. fatty-acid-CoA ligase (octanoate transport via vectoral Co-A coupling) (rxn08457_c0), EC 6.2.1.2, 6.2.1.3
   ATP [cytosol] + CoA [cytosol] + H+ [extracellular space] + octanoate [extracellular space] => PPi [cytosol] + 2 H+ [cytosol] + AMP [cytosol] + Octanoyl-CoA [cytosol]

40. 3-ketoacyl-CoA thiolase (rxn08767_c0), EC 2.3.1.16, 2.3.1.9
   CoA + 3-Oxostearoyl-CoA => H+ + Acetyl-CoA + Palmitoyl-CoA  (cytosol)

41. octanoyl-CoA ligase (rxn09444_c0), EC 6.2.1.2, 6.2.1.3
   ATP + CoA + octanoate => PPi + H+ + AMP + Octanoyl-CoA  (cytosol)

42. fatty-acid--CoA ligase (octadecynoate) (rxn09447_c0), EC 6.2.1.2, 6.2.1.3
   ATP + CoA + octadecynoate => PPi + AMP + Octadecynoyl-CoA  (cytosol)

43. acyl-coenzyme A ligase (rxn09449_c0), EC 6.2.1.2, 6.2.1.3
   ATP + CoA + ocdca => PPi + H+ + AMP + strcoa  (cytosol)

44. acyl-coenzyme A ligase (rxn09452_c0), EC 6.2.1.2, 6.2.1.3
   ATP + CoA + ddca => PPi + H+ + AMP + Lauroyl-CoA  (cytosol)

45. fatty-acid--CoA ligase (decanoate), peroxisomal (rxn09453_c0), EC 6.2.1.2, 6.2.1.3
   ATP + CoA + Decanoate => PPi + H+ + AMP + Decanoyl-CoA  (cytosol)

46. fatty-acid--CoA ligase (Iso-C16:1) (rxn10019_c0), EC 6.2.1.2, 6.2.1.3
   ATP + CoA + Fatty acid (Iso-C16:1) <=> PPi + H+ + AMP + Iso-C16:1 CoA  (cytosol)

47. fatty-acid--CoA ligase (anteiso-C17:1) (rxn10020_c0), EC 6.2.1.2, 6.2.1.3
   ATP + CoA + Fatty acid (Anteiso-C17:1) <=> PPi + H+ + AMP + Anteiso-C17:1 CoA  (cytosol)

48. fatty-acid--CoA ligase (Iso-C17:1) (rxn10021_c0), EC 6.2.1.2, 6.2.1.3
   ATP + CoA + Fatty acid (Iso-C17:1) <=> PPi + H+ + AMP + Iso-C17:1 CoA  (cytosol)

49. fatty-acid--CoA ligase (Iso-C14:0) (rxn10404_c0), EC 6.2.1.2, 6.2.1.3
   ATP + CoA + fa1 => PPi + AMP + Iso-C14:0 CoA  (cytosol)

50. fatty-acid--CoA ligase (anteiso-C15:0) (rxn10405_c0), EC 6.2.1.2, 6.2.1.3
   ATP + CoA + fa4 => PPi + AMP + Anteiso-C15:0 CoA  (cytosol)

51. fatty-acid--CoA ligase (Iso-C15:0) (rxn10406_c0), EC 6.2.1.2, 6.2.1.3
   ATP + CoA + fa3 => PPi + AMP + Iso-C15:0 CoA  (cytosol)

52. fatty-acid--CoA ligase (Iso-C16:0) (rxn10407_c0), EC 6.2.1.2, 6.2.1.3
   ATP + CoA + fa6 => PPi + AMP + Iso-C16:0 CoA  (cytosol)

53. fatty-acid--CoA ligase (Iso-C17:0) (rxn10409_c0), EC 6.2.1.2, 6.2.1.3
   ATP + CoA + fa11 => PPi + AMP + Iso-C17:0 CoA  (cytosol)

54. acyl coa transferase (c18:1(c9)) (rxn12282_c0), EC 6.2.1.2, 6.2.1.3
   ATP + CoA + Oleate => PPi + H+ + AMP + cis-octadec-9-enoyl-coa  (cytosol)